One subsystem of Escherichia coli str. K-12 substr. MG1655 merged with RP_model_1_1 (brsynth/rptools), a genome-scale metabolic model of Escherichia coli K-12: 4 reactions and 5 genes.
The model file names no subsystems; reactions are grouped by the subsystem or pathway that their identifiers have in BiGG, VMH, KEGG or MetaCyc, so a group may be only a fragment of its pathway.

- ATP + D-glutamate + UDP-N-acetylmuramoyl-L-alanine => H(+) + ADP + UDP-N-acetylmuramoyl-L-alanyl-D-glutamic acid + phosphate in the cytoplasm. R20C805A (EC 6.3.2.9), encoded by MURD_ECOLI.
- ATP + meso-2,6-diaminopimelate + UDP-N-acetylmuramoyl-L-alanyl-D-glutamic acid => H(+) + UDP-N-acetyl-alpha-D-muramoyl-L-alanyl-gamma-D-glutamyl-meso-diaminopimelate + ADP + phosphate in the cytoplasm. R34E1F233 (EC 6.3.2.13), encoded by MURE_ECOLI.
- D-glutamate <=> L-glutamate in the cytoplasm. R27A5E88F (EC 5.1.1.3), encoded by MURI_ECOLI.
- 2 D-alanine + ATP <=> H(+) + D-alanyl-D-alanine + ADP + phosphate in the cytoplasm. RBEF6EB74 (EC 6.3.2.4), encoded by DDLA_ECOLI or DDLB_ECOLI.

Genes: MURD_ECOLI, MURI_ECOLI, MURE_ECOLI, DDLA_ECOLI, DDLB_ECOLI

Subsystem: seed:Peptidoglycan Biosynthesis 2